Reactions with no subsystem in an organism or community that the file does not name (part 1 of 2)
Subsystem of PC (cumbof/muODE), a genome-scale metabolic model of an organism or community that the file does not name. It holds 338 reactions and 44 genes.

1. ATP phosphohydrolase (polar-amino-acid-importing), EC 3.6.3.21
   H2O [cytosol] + ATP [cytosol] + L-Glutamate [extracellular space] => H+ [cytosol] + ADP [cytosol] + Phosphate [cytosol] + L-Glutamate [cytosol]
   Genes: CP102288_1_1238

2. Bacterial Gram-negative biomass reaction
   0.00338811 TPP + 34.9229 H2O + 40.1655 ATP + 0.00338811 NAD + 0.00338811 NADP + 0.249808 L-Glutamate + 0.249808 L-Glutamine + 0.00338811 FAD + 0.145888 L-Methionine + 0.00338811 S-Adenosyl-L-methionine + 0.00338811 CoA + 0.204842 L-Serine + 0.487625 L-Alanine + 0.228824 L-Aspartate + 0.581552 Glycine + 0.203372 GTP + 0.325749 L-Lysine + 0.228824 L-Asparagine + 0.00729445 Sulfate + 0.136423 UTP + 0.00338811 Riboflavin + 0.280784 L-Arginine + 0.126318 CTP + 0.0539585 L-Tryptophan + 0.175865 L-Phenylalanine + 0.130899 L-Tyrosine + 0.240815 L-Threonine + 0.0869331 L-Cysteine + 0.00338811 Tetrahydrofolate + 0.00338811 10-Formyltetrahydrofolate + 0.00338811 5-Methyltetrahydrofolate + 0.427671 L-Leucine + 0.0246833 dATP + 0.00338811 Putrescine + 0.0899308 L-Histidine + 0.401691 L-Valine + 0.0254861 dCTP + 0.0254861 dGTP + 0.0246833 TTP + 0.275788 L-Isoleucine + 0.013799 Bactoprenyl diphosphate + 0.00338811 Pyridoxal phosphate + 0.00338811 Heme + 0.00729445 Mn2+ + 0.00729445 Zn2+ + 0.00729445 Co2+ + 0.00729445 fe3 + 0.00338811 ACP + 0.00729445 Ca2+ + 0.00729445 Cu2+ + 0.00729445 Fe2+ + 0.00729445 K+ + 0.00338811 GSH + 0.209839 L-Proline + 0.00338811 Menaquinone 8 + 0.00338811 2-Demethylmenaquinone 8 + 0.00729445 Mg + 0.0104044 phosphatidylethanolamine dioctadecanoyl + 0.0104044 Diisoheptadecanoylphosphatidylethanolamine + 0.0104044 Dianteisoheptadecanoylphosphatidylethanolamine + 0.00729445 Cl- + 0.00338811 Spermidine + 0.00338811 Calomide + 0.00338811 Siroheme + 0.0104044 Phosphatidylglycerol dioctadecanoyl + 0.0104044 Stearoylcardiolipin (B. subtilis) + 0.0104044 Diisoheptadecanoylphosphatidylglycerol + 0.0104044 Isoheptadecanoylcardiolipin (B. subtilis) + 0.0104044 Dianteisoheptadecanoylphosphatidylglycerol + 0.0104044 Anteisoheptadecanoylcardiolipin (B. subtilis) + 0.013799 core oligosaccharide lipid A + 0.013799 Peptidoglycan polymer (n subunits) => 40 H+ + 40 ADP + 39.9927 Phosphate + 0.731928 PPi + 0.00338811 apo-ACP + 0.00338811 Dimethylbenzimidazole + 0.00338811 Cobinamide + 0.013799 Peptidoglycan polymer (n-1 subunits) + Biomass  (cytosol)

3. Nicotinate-nucleotide:dimethylbenzimidazole phospho-D-ribosyltransferase, EC 2.4.2.21
   Nicotinate ribonucleotide + Dimethylbenzimidazole <=> H+ + Niacin + alpha-Ribazole 5'-phosphate  (cytosol)

4. Nicotinate D-ribonucleotide:diphosphate phosphoribosyltransferase, EC 2.4.2.11
   PRPP + Niacin => PPi + Nicotinate ribonucleotide  (cytosol)

5. alpha-ribazole 5-phosphate phosphatase, EC 3.1.3.73
   H2O + alpha-Ribazole 5'-phosphate => Phosphate + alpha-Ribazole  (cytosol)

6. Adenosylcobalamin 5'-phosphate synthase, EC 2.7.8.26
   alpha-Ribazole + Adenosylcobinamide-GDP <=> H+ + GMP + Calomide  (cytosol)

7. ATP:cob(I)alamin Co-beta-adenosyltransferase, EC 2.5.1.17
   ATP + Cbl <=> Calomide + Triphosphate  (cytosol)

8. ATP:cobinamide Cobeta-adenosyltransferase, EC 2.5.1.17
   ATP + Cobinamide <=> Adenosyl cobinamide + Triphosphate  (cytosol)

9. rxn04413, EC 2.7.1.156
   GTP + Adenosyl cobinamide => H+ + GDP + Adenosyl cobinamide phosphate  (cytosol)

10. Adenosyl cobinamide phosphate guanyltransferase, EC 2.7.7.62
   GTP + Adenosyl cobinamide phosphate <=> PPi + Adenosylcobinamide-GDP  (cytosol)

11. CoA:apo-[acyl-carrier-protein] pantetheinephosphotransferase, EC 2.7.8.7
   CoA + apo-ACP <=> H+ + Adenosine 3-5-bisphosphate + ACP  (cytosol)

12. Adenosine 3',5'-bisphosphate 3'-phosphohydrolase, EC 3.1.3.7
   H2O + Adenosine 3-5-bisphosphate => Phosphate + AMP  (cytosol)

13. Peptidoglycan subunit synthesis
   Undecaprenyl-diphospho-N-acetylmuramoyl--N-acetylglucosamine-L-ala-D-glu-meso-2-6-diaminopimeloyl-D-ala-D-ala + Peptidoglycan polymer (n-1 subunits) <=> Bactoprenyl diphosphate + Peptidoglycan polymer (n subunits)  (cytosol)

14. L-Glutamate:L-cysteine gamma-ligase (ADP-forming), EC 6.3.2.2
   ATP + L-Glutamate + L-Cysteine => H+ + ADP + Phosphate + gamma-Glutamylcysteine  (cytosol)

15. gamma-L-Glutamyl-L-cysteine:glycine ligase (ADP-forming), EC 6.3.2.3
   ATP + Glycine + gamma-Glutamylcysteine => H+ + ADP + Phosphate + GSH  (cytosol)

16. AMP,sulfite:glutathione-disulfide oxidoreductase (adenosine-5'-phosphosulfate-forming), EC 1.8.4.9
   2 GSH + APS => H+ + AMP + Sulfite + Oxidized glutathione  (cytosol)

17. ATP:L-glutamate 5-phosphotransferase, EC 2.7.2.11
   ATP + L-Glutamate <=> ADP + L-Glutamyl 5-phosphate  (cytosol)

18. beta-alanine:2-oxoglutarate aminotransferase, EC 2.6.1.120
   2-Oxoglutarate + beta-Alanine <=> L-Glutamate + 3-Oxopropanoate  (cytosol)

19. glutamate racemase, EC 5.1.1.3
   L-Glutamate <=> D-Glutamate  (cytosol)

20. GLUt2
   L-Glutamate [extracellular space] + H+ [extracellular space] <=> H+ [cytosol] + L-Glutamate [cytosol]

21. rxn04782, EC 4.2.1.155
   H+ + 3-Oxopropanoate => CO2 + Acetaldehyde  (cytosol)

22. acetaldehyde transport via diffusion (extracellular to periplasm)
   Acetaldehyde [cytosol] <=> Acetaldehyde [extracellular space]

23. 5-deoxyribulose-1-phosphate aldolase
   5-deoxy-D-ribulose-1-phosphate-c0 <=> Acetaldehyde + Glycerone-phosphate  (cytosol)

24. 2-deoxy-D-ribose-5-phosphate acetaldehyde-lyase (D-glyceraldehyde-3-phosphate-forming), EC 4.1.2.4
   deoxyribose-5-phosphate <=> Acetaldehyde + Glyceraldehyde3-phosphate  (cytosol)

25. sedoheptulose-7-phosphate:D-glyceraldehyde-3-phosphate glyceronetransferase, EC 2.2.1.2
   Glyceraldehyde3-phosphate + Sedoheptulose7-phosphate <=> D-fructose-6-phosphate + D-Erythrose4-phosphate  (cytosol)

26. Phosphoenolpyruvate:D-erythrose-4-phosphate C-(1-carboxyvinyl)transferase (phosphate hydrolysing, 2-carboxy-2-oxoethyl-forming), EC 2.5.1.54, 4.1.2.15
   H2O + Phosphoenolpyruvate + D-Erythrose4-phosphate => Phosphate + DAHP  (cytosol)

27. sn-Glycerol-3-phosphate:NAD+ 2-oxidoreductase, EC 1.1.1.94
   H+ + NADH + Glycerone-phosphate => NAD + Glycerol-3-phosphate  (cytosol)

28. glycerol-3-phosphate acyltransferase (C18:0), EC 2.3.1.15
   Octadecanoyl-ACP + Glycerol-3-phosphate => ACP + 1-octadecanoyl-sn-glycerol 3-phosphate  (cytosol)

29. 1-octadecanoyl-sn-glycerol 3-phosphate O-acyltransferase (n-C18:0), EC 2.3.1.51
   H+ + Octadecanoyl-ACP + 1-octadecanoyl-sn-glycerol 3-phosphate => ACP + 1,2-dioctadecanoyl-sn-glycerol 3-phosphate  (cytosol)

30. CDP-diacylglycerol synthetase (n-C18:0), EC 2.7.7.41
   CTP + 1,2-dioctadecanoyl-sn-glycerol 3-phosphate => H+ + PPi + CDP-1,2-dioctadecanoylglycerol  (cytosol)

31. Phosphatidylglycerol synthase (n-C18:0), EC 2.7.8.5
   Glycerol-3-phosphate + CDP-1,2-dioctadecanoylglycerol => CMP + Phosphatidylglycerophosphate dioctadecanoyl  (cytosol)

32. phosphatidylglycerol phosphate phosphatase (n-C18:0), EC 3.1.3.27
   H2O + Phosphatidylglycerophosphate dioctadecanoyl => H+ + Phosphate + Phosphatidylglycerol dioctadecanoyl  (cytosol)

33. stearoyl-cardiolipin synthase
   2 Phosphatidylglycerol dioctadecanoyl <=> Glycerol + Stearoylcardiolipin (B. subtilis)  (cytosol)

34. isoheptadecanoyl-cardiolipin synthase
   2 Diisoheptadecanoylphosphatidylglycerol <=> Glycerol + Isoheptadecanoylcardiolipin (B. subtilis)  (cytosol)

35. anteisoheptadecanoyl-cardiolipin synthase
   2 Dianteisoheptadecanoylphosphatidylglycerol <=> Glycerol + Anteisoheptadecanoylcardiolipin (B. subtilis)  (cytosol)

36. Phosphatidylserine syntase (n-C18:0), EC 2.7.8.8
   L-Serine + CDP-1,2-dioctadecanoylglycerol => 2 H+ + CMP + phosphatidylserine dioctadecanoyl  (cytosol)

37. isoheptadecanoyl-glycerol-3-phosphate O-acyltransferase, EC 2.3.1.15
   fa11coa + Glycerol-3-phosphate => CoA + 1-isoheptadecanoyl-sn-glycerol 3-phosphate  (cytosol)

38. isoheptadecanoyl-1-acylglycerol-3-phosphate O-acyltransferase, EC 2.3.1.51
   fa11coa + 1-isoheptadecanoyl-sn-glycerol 3-phosphate => H+ + CoA + 1,2-diisoheptadecanoyl-sn-glycerol 3-phosphate  (cytosol)

39. isoheptadecanoyl-phosphatidate cytidylyltransferase, EC 2.7.7.41
   CTP + 1,2-diisoheptadecanoyl-sn-glycerol 3-phosphate <=> H+ + PPi + CDP-1,2-diisoheptadecanoylglycerol  (cytosol)

40. isoheptadecanoyl-CDPdiacylglycerol-serine O-phosphatidyltransferase, EC 2.7.8.8
   L-Serine + CDP-1,2-diisoheptadecanoylglycerol => 2 H+ + CMP + Diisoheptadecanoylphosphatidylserine  (cytosol)

41. isoheptadecanoyl-CDPdiacylglycerol:sn-glycerol-3-phosphate 3-phosphatidyltransferase, EC 2.7.8.5
   Glycerol-3-phosphate + CDP-1,2-diisoheptadecanoylglycerol <=> CMP + Diisoheptadecanoylphosphatidylglycerophosphate  (cytosol)

42. isoheptadecanoyl-Phosphatidylglycerophosphate phosphohydrolase, EC 3.1.3.27
   H2O + Diisoheptadecanoylphosphatidylglycerophosphate => H+ + Phosphate + Diisoheptadecanoylphosphatidylglycerol  (cytosol)

43. anteisoheptadecanoyl-glycerol-3-phosphate O-acyltransferase, EC 2.3.1.15
   fa12coa + Glycerol-3-phosphate => CoA + 1-anteisoheptadecanoyl-sn-glycerol 3-phosphate  (cytosol)

44. anteisoheptadecanoyl-1-acylglycerol-3-phosphate O-acyltransferase, EC 2.3.1.51
   fa12coa + 1-anteisoheptadecanoyl-sn-glycerol 3-phosphate => H+ + CoA + 1,2-dianteisoheptadecanoyl-sn-glycerol 3-phosphate  (cytosol)

45. anteisoheptadecanoyl-phosphatidate cytidylyltransferase, EC 2.7.7.41
   CTP + 1,2-dianteisoheptadecanoyl-sn-glycerol 3-phosphate <=> H+ + PPi + CDP-1,2-dianteisoheptadecanoylglycerol  (cytosol)

46. anteisoheptadecanoyl-CDPdiacylglycerol-serine O-phosphatidyltransferase, EC 2.7.8.8
   L-Serine + CDP-1,2-dianteisoheptadecanoylglycerol => 2 H+ + CMP + Dianteisoheptadecanoylphosphatidylserine  (cytosol)

47. anteisoheptadecanoyl-CDPdiacylglycerol:sn-glycerol-3-phosphate 3-phosphatidyltransferase, EC 2.7.8.5
   Glycerol-3-phosphate + CDP-1,2-dianteisoheptadecanoylglycerol <=> CMP + Dianteisoheptadecanoylphosphatidylglycerophosphate  (cytosol)

48. anteisoheptadecanoyl-Phosphatidylglycerophosphate phosphohydrolase, EC 3.1.3.27
   H2O + Dianteisoheptadecanoylphosphatidylglycerophosphate => H+ + Phosphate + Dianteisoheptadecanoylphosphatidylglycerol  (cytosol)

49. ABC-type manganese permease complex, EC 3.6.3.35, 3.A.1.15.-, 7.2.2.c
   H2O [cytosol] + ATP [cytosol] + Mn2+ [extracellular space] => H+ [cytosol] + ADP [cytosol] + Phosphate [cytosol] + Mn2+ [cytosol]
   Genes: CP102288_1_2003 or CP102288_1_2502

50. ATP phosphohydrolase (polar-amino-acid-importing), EC 3.6.3.21
   H2O [cytosol] + ATP [cytosol] + L-Aspartate [extracellular space] => H+ [cytosol] + ADP [cytosol] + Phosphate [cytosol] + L-Aspartate [cytosol]
   Genes: CP102288_1_1238

51. Aspartate-H+ symport
   L-Aspartate [extracellular space] + H+ [extracellular space] <=> H+ [cytosol] + L-Aspartate [cytosol]
   Genes: CP102288_1_1237

52. ATP phosphohydrolase (polar-amino-acid-importing), EC 3.6.3.21, 3.A.1.3.-
   H2O [cytosol] + ATP [cytosol] + L-Arginine [extracellular space] => H+ [cytosol] + ADP [cytosol] + Phosphate [cytosol] + L-Arginine [cytosol]
   Genes: CP102288_1_1238

53. ornithine transport via ABC system, EC 3.6.3.21
   H2O [cytosol] + ATP [cytosol] + Ornithine [extracellular space] => H+ [cytosol] + ADP [cytosol] + Phosphate [cytosol] + Ornithine [cytosol]
   Genes: CP102288_1_1238

54. ATP phosphohydrolase (polar-amino-acid-importing), EC 3.6.3.21
   H2O [cytosol] + ATP [cytosol] + L-Histidine [extracellular space] => H+ [cytosol] + ADP [cytosol] + Phosphate [cytosol] + L-Histidine [cytosol]

55. nonpolar-amino-acid-transporting ATPase, EC 3.6.3.22
   H2O [cytosol] + ATP [cytosol] + L-Valine [extracellular space] => H+ [cytosol] + ADP [cytosol] + Phosphate [cytosol] + L-Valine [cytosol]
   Genes: CP102288_1_1238

56. ATP phosphohydrolase (polar-amino-acid-importing), EC 3.6.3.21
   H2O [cytosol] + ATP [cytosol] + L-Threonine [extracellular space] => H+ [cytosol] + ADP [cytosol] + Phosphate [cytosol] + L-Threonine [cytosol]
   Genes: CP102288_1_1238

57. THRt2
   L-Threonine [extracellular space] + H+ [extracellular space] <=> H+ [cytosol] + L-Threonine [cytosol]

58. ATP phosphohydrolase (ferric-ion-transporting), EC 3.6.3.30, 7.2.2.e
   H2O [cytosol] + ATP [cytosol] + fe3 [extracellular space] => H+ [cytosol] + ADP [cytosol] + Phosphate [cytosol] + fe3 [cytosol]
   Genes: CP102288_1_1082 or CP102288_1_1724 or CP102288_1_1916

59. Transport of cytidine, extracellular
   H+ [extracellular space] + Cytidine [extracellular space] <=> H+ [cytosol] + Cytidine [cytosol]
   Genes: CP102288_1_497

60. cytidine transport in via sodium symport
   Cytidine [extracellular space] + Na+ [extracellular space] <=> Cytidine [cytosol] + Na+ [cytosol]
   Genes: CP102288_1_497

61. Transport of thymidine, extracellular
   H+ [extracellular space] + Thymidine [extracellular space] <=> H+ [cytosol] + Thymidine [cytosol]
   Genes: CP102288_1_497

62. thymidine transport in via sodium symport
   Thymidine [extracellular space] + Na+ [extracellular space] <=> Thymidine [cytosol] + Na+ [cytosol]
   Genes: CP102288_1_497

63. transport of thymidine [extraorganism-cytosol](secondary symport)
   H+ [extracellular space] + Thymidine [periplasm] <=> H+ [cytosol] + Thymidine [cytosol]
   Genes: CP102288_1_497

64. Xanthine ion-coupled transport, EC 2.A.40.-.-
   H+ [extracellular space] + XAN [extracellular space] <=> H+ [cytosol] + XAN [cytosol]

65. transport of xanthine [extraorganism-cytosol](secondary symport)
   H+ [extracellular space] + XAN [periplasm] <=> H+ [cytosol] + XAN [cytosol]

66. Guanosine ion-coupled transport
   H+ [extracellular space] + Guanosine [extracellular space] <=> H+ [cytosol] + Guanosine [cytosol]
   Genes: CP102288_1_497

67. transport of guanosine [extraorganism-cytosol](secondary symport)
   H+ [extracellular space] + Guanosine [periplasm] <=> H+ [cytosol] + Guanosine [cytosol]
   Genes: CP102288_1_497

68. phosphate Na+ symporter
   Phosphate [extracellular space] + 2 Na+ [extracellular space] <=> Phosphate [cytosol] + 2 Na+ [cytosol]
   Genes: CP102288_1_1546

69. Alanine-Sodium symporter
   Na+ [extracellular space] + L-Alanine [extracellular space] <=> L-Alanine [cytosol] + Na+ [cytosol]
   Genes: CP102288_1_283

70. L-alanine transport in via proton symport
   H+ [extracellular space] + L-Alanine [extracellular space] <=> H+ [cytosol] + L-Alanine [cytosol]
   Genes: CP102288_1_283

71. Inorganic phosphate transporter, EC 2.A.20.-.-
   Phosphate [extracellular space] + 2 H+ [extracellular space] <=> 2 H+ [cytosol] + Phosphate [cytosol]
   Genes: CP102288_1_1546

72. INSt2r
   H+ [extracellular space] + Inosine [extracellular space] <=> H+ [cytosol] + Inosine [cytosol]
   Genes: CP102288_1_497

73. transport of inosine [extraorganism-cytosol](secondary symport)
   H+ [extracellular space] + Inosine [periplasm] <=> H+ [cytosol] + Inosine [cytosol]
   Genes: CP102288_1_497

74. ADNt2r
   H+ [extracellular space] + Adenosine [extracellular space] <=> H+ [cytosol] + Adenosine [cytosol]
   Genes: CP102288_1_497

75. transport of adenosine [extraorganism-cytosol](secondary symport)
   H+ [extracellular space] + Adenosine [periplasm] <=> H+ [cytosol] + Adenosine [cytosol]
   Genes: CP102288_1_497

76. Ammonia transport via diffusion
   NH3 [extracellular space] <=> NH3 [cytosol]
   Genes: CP102288_1_1849

77. glycolate transport via proton symport, reversible
   H+ [extracellular space] + Glycolate [extracellular space] <=> H+ [cytosol] + Glycolate [cytosol]
   Genes: CP102288_1_1934

78. glycolate transport via sodium symport (periplasm)
   Na+ [extracellular space] + Glycolate [extracellular space] <=> Glycolate [cytosol] + Na+ [cytosol]
   Genes: CP102288_1_1934

79. transport of glycolate [extraorganism-cytosol](secondary symport)
   H+ [extracellular space] + Glycolate [periplasm] <=> H+ [cytosol] + Glycolate [cytosol]
   Genes: CP102288_1_1934

80. glycolaldehyde:NAD+ oxidoreductase, EC 1.2.1.21
   H2O + NAD + Glycolaldehyde <=> 2 H+ + NADH + Glycolate  (cytosol)

81. Glycolate:NADP+ oxidoreductase, EC 1.1.1.26
   NADP + Glycolate <=> H+ + Glyoxalate + NADPH  (cytosol)

82. acetate reversible transport via proton symport, EC 2.A.1.13.-
   H+ [extracellular space] + Acetate [extracellular space] <=> H+ [cytosol] + Acetate [cytosol]
   Genes: CP102288_1_146

83. Na+/Acetate symport (periplasm)
   Na+ [extracellular space] + Acetate [extracellular space] <=> Acetate [cytosol] + Na+ [cytosol]
   Genes: CP102288_1_146

84. iron (II) transport via ABC system
   H2O [cytosol] + ATP [cytosol] + Fe2+ [extracellular space] => H+ [cytosol] + ADP [cytosol] + Phosphate [cytosol] + Fe2+ [cytosol]
   Genes: CP102288_1_1082 or CP102288_1_1724 or CP102288_1_1916

85. protoheme ferro-lyase (protoporphyrin-forming), EC 4.99.1.1
   Fe2+ + Protoporphyrin <=> 2 H+ + Heme  (cytosol)

86. heme-transporting ATPase, EC 3.6.3.41
   H2O [cytosol] + ATP [cytosol] + Heme [cytosol] => H+ [cytosol] + ADP [cytosol] + Phosphate [cytosol] + Heme [extracellular space]

87. Heme transport via ABC system
   H2O [cytosol] + ATP [cytosol] + Heme [extracellular space] => H+ [cytosol] + ADP [cytosol] + Phosphate [cytosol] + Heme [cytosol]

88. sirohydrochlorin ferrochelatase
   Fe2+ + Sirohydrochlorin <=> 2 H+ + Siroheme  (cytosol)

89. Transport of Fe2+
   H+ [extracellular space] + Fe2+ [extracellular space] <=> H+ [cytosol] + Fe2+ [cytosol]

90. D-galactose transport in via proton symport
   H+ [extracellular space] + Galactose [extracellular space] <=> H+ [cytosol] + Galactose [cytosol]
   Genes: CP102288_1_77

91. glycine transport in/out via proton symport, EC 2.A.3.1.-
   H+ [extracellular space] + Glycine [extracellular space] <=> H+ [cytosol] + Glycine [cytosol]
   Genes: CP102288_1_283

92. glycine transport in via sodium symport (periplasm)
   Na+ [extracellular space] + Glycine [extracellular space] <=> Glycine [cytosol] + Na+ [cytosol]
   Genes: CP102288_1_283

93. Succinyl-CoA:glycine C-succinyl-transferase(decarboxylating), EC 2.3.1.37
   H+ + Glycine + Succinyl-CoA => CO2 + CoA + 5-Aminolevulinate  (cytosol)

94. 5-aminolevulinate hydro-lyase (adding 5-aminolevulinate and cyclizing; porphobilinogen-forming), EC 4.2.1.24
   2 5-Aminolevulinate => H+ + 2 H2O + Porphobilinogen  (cytosol)

95. porphobilinogen:(4-[2-carboxyethyl]-3-[carboxymethyl]pyrrol-2-yl)methyltransferase (hydrolysing), EC 2.5.1.61
   H2O + 4 Porphobilinogen => 4 NH3 + Hydroxymethylbilane  (cytosol)

96. Hydroxymethylbilane hydro-lyase(cyclizing), EC 4.2.1.75
   Hydroxymethylbilane <=> H2O + UroporphyrinogenIII  (cytosol)

97. S-Adenosyl-L-methionine:uroporphyrin-III C-methyltransferase, EC 2.1.1.107
   2 S-Adenosyl-L-methionine + UroporphyrinogenIII <=> H+ + 2 S-Adenosyl-homocysteine + Precorrin 2  (cytosol)

98. S-Adenosyl-L-homocysteine homocysteinylribohydrolase, EC 3.2.2.9
   H2O + S-Adenosyl-homocysteine <=> Adenine + S-Ribosylhomocysteine  (cytosol)

99. sirohydrochlorin dehydrogenase
   NADP + Precorrin 2 <=> 2 H+ + NADPH + Sirohydrochlorin  (cytosol)

100. Uroporphyrinogen-III carboxy-lyase, EC 4.1.1.37
   4 H+ + UroporphyrinogenIII => 4 CO2 + CoproporphyrinogenIII  (cytosol)

101. coproporphyrinogen-III:S-adenosyl-L-methionine oxidoreductase(decarboxylating), EC 1.3.98.3
   2 S-Adenosyl-L-methionine + CoproporphyrinogenIII => 2 CO2 + 2 L-Methionine + 2 5'-Deoxyadenosine + ProtoporphyrinogenIX  (cytosol)

102. L-methionine transport out via proton antiport
   L-Methionine [cytosol] + H+ [extracellular space] => H+ [cytosol] + L-Methionine [extracellular space]
   Genes: CP102288_1_876

103. L-methionine reversible transport via proton symport
   H+ [extracellular space] + L-Methionine [extracellular space] <=> H+ [cytosol] + L-Methionine [cytosol]
   Genes: CP102288_1_876

104. protoporphyrinogen oxidase (anaerobic), EC 1.3.3.4
   3 Fumarate + ProtoporphyrinogenIX => 3 Succinate + Protoporphyrin  (cytosol)

105. Transport of succinate, extracellular, EC 2.A.56.-.-
   2 H+ [extracellular space] + Succinate [extracellular space] <=> 2 H+ [cytosol] + Succinate [cytosol]
   Genes: CP102288_1_1237 or CP102288_1_1589 or CP102288_1_2208 or CP102288_1_982

106. succinate transport out via proton antiport (periplasm)
   Succinate [cytosol] + H+ [extracellular space] => H+ [cytosol] + Succinate [extracellular space]
   Genes: CP102288_1_1237 or CP102288_1_1589 or CP102288_1_2208 or CP102288_1_982

107. Succinate transport via ABC system
   H2O [cytosol] + ATP [cytosol] + Succinate [extracellular space] => H+ [cytosol] + ADP [cytosol] + Phosphate [cytosol] + Succinate [cytosol]
   Genes: CP102288_1_1916 or CP102288_1_2414

108. sulfide-dependent adenosine diphosphate thiazole synthase, EC 2.4.2.59
   NAD + Glycine + H2S => H+ + 3 H2O + Nicotinamide + 2-carboxylate-4-methyl-5-beta-(ethyl adenosine 5-diphosphate) thiazole  (cytosol)

109. nicotinamide riboside kinase
   ATP + D-Ribose + Nicotinamide => H2O + ADP + Nicotinamide ribonucleotide  (cytosol)

110. RXNQT-4301
   H2O + 2-carboxylate-4-methyl-5-beta-(ethyl adenosine 5-diphosphate) thiazole => CO2 + H+ + AMP + 4-Methyl-5--2-phosphoethyl-thiazole  (cytosol)

111. Myo-inositol transporter 1
   H+ [extracellular space] + L-Inositol [extracellular space] <=> H+ [cytosol] + L-Inositol [cytosol]

112. Na+/myo-inositol symporter (periplasm)
   Na+ [extracellular space] + L-Inositol [extracellular space] <=> L-Inositol [cytosol] + Na+ [cytosol]

113. potassium irreversible transport via proton symporter, EC 2.A.37.-.-
   H+ [cytosol] + K+ [extracellular space] <=> H+ [extracellular space] + K+ [cytosol]
   Genes: CP102288_1_1075 or CP102288_1_1930

114. D-mannose transport in via proton symport
   H+ [extracellular space] + D-Mannose [extracellular space] <=> H+ [cytosol] + D-Mannose [cytosol]
   Genes: CP102288_1_2761

115. Na(+)-transporting ATPase, EC 3.6.3.7, 7.2.2.1, 7.2.2.3
   H2O [cytosol] + ATP [cytosol] + Na+ [cytosol] => H+ [cytosol] + ADP [cytosol] + Phosphate [cytosol] + Na+ [extracellular space]
   Genes: CP102288_1_1061 or CP102288_1_1062 or CP102288_1_1063 or CP102288_1_1065 or CP102288_1_1066 or CP102288_1_2003 or CP102288_1_2502 or CP102288_1_605 or CP102288_1_637 or CP102288_1_644 or CP102288_1_985

116. sulfate transport in via proton symport, EC 2.A.53.-.-
   2 H+ [extracellular space] + Sulfate [extracellular space] <=> 2 H+ [cytosol] + Sulfate [cytosol]

117. sulfate transport via sodium symport
   2 Na+ [extracellular space] + Sulfate [extracellular space] <=> Sulfate [cytosol] + 2 Na+ [cytosol]

118. D-xylose transport in via proton symport
   H+ [extracellular space] + Xylose [extracellular space] <=> H+ [cytosol] + Xylose [cytosol]

119. Xanthosine transport via proton symport
   H+ [extracellular space] + Xanthosine [extracellular space] <=> H+ [cytosol] + Xanthosine [cytosol]
   Genes: CP102288_1_497

120. L-fucose transport via proton symport
   H+ [extracellular space] + L-Fucose [extracellular space] <=> H+ [cytosol] + L-Fucose [cytosol]
   Genes: CP102288_1_2761

121. L-alanine transport via ABC system (periplasm), EC 3.6.3.22
   H2O [cytosol] + ATP [cytosol] + L-Alanine [extracellular space] => H+ [cytosol] + ADP [cytosol] + Phosphate [cytosol] + L-Alanine [cytosol]
   Genes: CP102288_1_1238

122. D-lactate transport via proton symport (periplasm)
   H+ [extracellular space] + D-Lactate [extracellular space] <=> H+ [cytosol] + D-Lactate [cytosol]
   Genes: CP102288_1_1934

123. transport of d-lactate [extraorganism-cytosol](secondary symport)
   H+ [extracellular space] + D-Lactate [periplasm] <=> H+ [cytosol] + D-Lactate [cytosol]
   Genes: CP102288_1_1934

124. (R)-Lactate:NAD+ oxidoreductase, EC 1.1.1.28
   NAD + D-Lactate <=> Pyruvate + H+ + NADH  (cytosol)

125. pyruvate reversible transport via proton symport
   H+ [extracellular space] + Pyruvate [extracellular space] <=> Pyruvate [cytosol] + H+ [cytosol]

126. Mercury (Hg+2) ABC transporter (periplasm)
   H2O [cytosol] + ATP [cytosol] + Hg2+ [cytosol] => H+ [cytosol] + ADP [cytosol] + Phosphate [cytosol] + Hg2+ [extracellular space]
   Genes: CP102288_1_2479

127. K(+)-importing ATPase, EC 3.6.3.10, 3.6.3.12, 7.2.2.d
   H2O [cytosol] + ATP [cytosol] + K+ [extracellular space] => H+ [cytosol] + ADP [cytosol] + Phosphate [cytosol] + K+ [cytosol]
   Genes: CP102288_1_2003 or CP102288_1_2502

128. Mg2+-importing ATPase, EC 3.6.3.2, 7.2.2.m
   H2O [cytosol] + ATP [cytosol] + Mg [extracellular space] => H+ [cytosol] + ADP [cytosol] + Phosphate [cytosol] + Mg [cytosol]
   Genes: CP102288_1_2003 or CP102288_1_2502

129. D-fructose transport in via proton symport
   H+ [extracellular space] + D-Fructose [extracellular space] <=> H+ [cytosol] + D-Fructose [cytosol]
   Genes: CP102288_1_28

130. D-Glucitol:NAD+ 2-oxidoreductase, EC 1.1.1.14
   NAD + Sorbitol <=> H+ + NADH + D-Fructose  (cytosol)

131. Lead (Pb+2) ABC transporter
   H2O [cytosol] + ATP [cytosol] + Pb [cytosol] => H+ [cytosol] + ADP [cytosol] + Phosphate [cytosol] + Pb [extracellular space]
   Genes: CP102288_1_1724 or CP102288_1_2479

132. H+/K+ gastric/non-gastric P-ATPase and ABC ATPase
   H2O [cytosol] + ATP [cytosol] + K+ [extracellular space] => ADP [cytosol] + Phosphate [cytosol] + H+ [extracellular space] + K+ [cytosol]
   Genes: CP102288_1_2003 or CP102288_1_2502

133. Na+/K+-exchanging ATPase
   H2O [cytosol] + ATP [cytosol] + Na+ [cytosol] + K+ [extracellular space] => H+ [cytosol] + ADP [cytosol] + Phosphate [cytosol] + Na+ [extracellular space] + K+ [cytosol]
   Genes: CP102288_1_2003 or CP102288_1_2502

134. potassium sodium antiporter
   Na+ [extracellular space] + K+ [cytosol] <=> Na+ [cytosol] + K+ [extracellular space]
   Genes: CP102288_1_1075 or CP102288_1_1930

135. CoA transporter
   CoA [extracellular space] <=> CoA [cytosol]
   Genes: CP102288_1_2608

136. ATP phosphohydrolase (polar-amino-acid-importing), EC 3.6.3.21
   H2O [cytosol] + ATP [cytosol] + L-Serine [extracellular space] => H+ [cytosol] + ADP [cytosol] + Phosphate [cytosol] + L-Serine [cytosol]
   Genes: CP102288_1_1238

137. SERt2, EC 2.A.42.-.-
   H+ [extracellular space] + L-Serine [extracellular space] <=> H+ [cytosol] + L-Serine [cytosol]

138. transport of lactate [extraorganism-cytosol](secondary symport)
   H+ [extracellular space] + L-Lactate [periplasm] <=> H+ [cytosol] + L-Lactate [cytosol]
   Genes: CP102288_1_1934

139. L-lactate reversible transport via proton symport
   H+ [extracellular space] + L-Lactate [extracellular space] <=> H+ [cytosol] + L-Lactate [cytosol]
   Genes: CP102288_1_1934

140. L-lactate transport out via proton antiport
   L-Lactate [cytosol] + H+ [extracellular space] => H+ [cytosol] + L-Lactate [extracellular space]
   Genes: CP102288_1_1934

141. transport of fumarate [extraorganism-cytosol](secondary symport)
   H+ [extracellular space] + Fumarate [periplasm] <=> H+ [cytosol] + Fumarate [cytosol]
   Genes: CP102288_1_1237

142. Transport of dicarboxylates, extracellular, EC 2.A.56.-.-
   2 H+ [extracellular space] + Fumarate [extracellular space] <=> 2 H+ [cytosol] + Fumarate [cytosol]
   Genes: CP102288_1_1237

143. FUMt3
   Fumarate [cytosol] + H+ [extracellular space] => H+ [cytosol] + Fumarate [extracellular space]
   Genes: CP102288_1_1237

144. D-Arabinose transport via proton symport
   H+ [extracellular space] + D-Arabinose [extracellular space] <=> H+ [cytosol] + D-Arabinose [cytosol]
   Genes: CP102288_1_1659 or CP102288_1_711 or CP102288_1_77

145. NADH-Ubiquinone Oxidoreductase (Na+ translocating)
   H+ [cytosol] + NADH [cytosol] + 2 Na+ [cytosol] + Ubiquinone-8 [cytosol] => NAD [cytosol] + 2 Na+ [extracellular space] + Ubiquinol-8 [cytosol]
   Genes: CP102288_1_1546 or CP102288_1_1910 or CP102288_1_1930 or CP102288_1_2275 or CP102288_1_2316 or CP102288_1_711

146. Deoxycholate transporter
   H+ [cytosol] + Deoxycholate [cytosol] <=> H+ [extracellular space] + Deoxycholate [extracellular space]
   Genes: CP102288_1_146

147. H2Ot5
   H2O [extracellular space] <=> H2O [cytosol]

148. CO2 transporter via diffusion
   CO2 [extracellular space] <=> CO2 [cytosol]

149. O2 transport via diffusion
   O2 [extracellular space] <=> O2 [cytosol]

150. 5-Methylthio-D-ribose transport in/out via proton symport
   H+ [extracellular space] + 5-Methylthio-D-ribose [extracellular space] <=> H+ [cytosol] + 5-Methylthio-D-ribose [cytosol]

151. propionate transp or t in via proton symp or t, EC 2.A.20.-.-
   H+ [extracellular space] + Propionate [extracellular space] <=> H+ [cytosol] + Propionate [cytosol]

152. Urea transport via facilitate diffusion
   Urea [extracellular space] <=> Urea [cytosol]

153. (R)-Propane-1,2-diol transport via diffusion (extracellular to periplasm)
   (R)-1,2-Propanediol [cytosol] <=> (R)-1,2-Propanediol [extracellular space]

154. (S)-Propane-1,2-diol transport via diffusion (extracellular to periplasm)
   1,2-Propanediol [cytosol] <=> 1,2-Propanediol [extracellular space]